One subsystem of 2014_07_24_model (marichards/methanococcus), a genome-scale metabolic model of an organism or community that the file does not name: 11 reactions and 9 genes.
The model file names no subsystems; reactions are grouped by the subsystem or pathway that their identifiers have in BiGG, VMH, KEGG or MetaCyc, so a group may be only a fragment of its pathway.

- ATP + PAN ⇌ ADP + 4-phosphopantothenate in the cytosol. ATP:pantothenate 4'-phosphotransferase (EC 2.7.1.33), encoded by mmp0398.
- CTP + L-Cysteine + 4-phosphopantothenate → CMP + PPi + R-4'-Phosphopantothenoyl-L-cysteine in the cytosol. phosphopantothenate-cysteine ligase (EC 6.3.2.5), encoded by mmp0204 or mmp1606.
- H + R-4'-Phosphopantothenoyl-L-cysteine → CO2 + Phosphopantetheine in the cytosol. N-[(R)-4'-Phosphopantothenoyl]-L-cysteine carboxy-lyase (EC 4.1.1.36), encoded by (mmp0204 or mmp1606) and (mmp0204 or mmp1606).
- ATP + Phosphopantetheine ⇌ PPi + Dephospho-CoA in the cytosol. ATP:pantetheine-4'-phosphate adenylyltransferase (EC 2.7.7.3), encoded by mmp1093.
- ATP + Dephospho-CoA → CoA + ADP in the cytosol. ATP:dephospho-CoA 3'-phosphotransferase (EC 2.7.1.24), encoded by mmp1071 or mmp1282.
- ATP + L-Cysteine + 4-phosphopantothenate → PPi + R-4'-Phosphopantothenoyl-L-cysteine + AMP in the cytosol. (R)-4'-Phosphopantothenate:L-cysteine ligase (EC 6.3.2.5, 6.3.2.51), encoded by mmp0204 or mmp1606.
- H + NADPH + ALCTT ⇌ NADP + 2_3-Dihydroxy-isovalerate in the cytosol. 2,3-Dihydroxy-3-methylbutanoate:NADP+ oxidoreductase (isomerizing) (EC 1.1.1.86), encoded by mmp0654.
- 2_3-Dihydroxy-isovalerate → H2O + 3-Methyl-2-oxobutanoate in the cytosol. 2,3-Dihydroxy-3-methylbutanoate hydro-lyase (EC 4.2.1.9), encoded by mmp0318.
- H2O + 3-Methyl-2-oxobutanoate + 5-10-Methylenetetrahydrofolate → 2-Dehydropantoate + Tetrahydrofolate in the cytosol. 5,10-Methylenetetrahydrofolate:3-methyl-2-oxobutanoate (EC 2.1.2.11), no gene assigned.
- NADP + Pantoate ⇌ H + NADPH + 2-Dehydropantoate in the cytosol. (R)-Pantoate:NADP+ 2-oxidoreductase (EC 1.1.1.169), encoded by mmp0672 or mmp0654.
- CoA + apo-ACP → ACP + Adenosine_3-5-bisphosphate in the cytosol. CoA:apo-[acyl-carrier-protein] pantetheinephosphotransferase (EC 2.7.8.-, 2.7.8.7), no gene assigned.

Genes: mmp1071, mmp1282, mmp0204, mmp1606, mmp0318, mmp0398, mmp0654, mmp1093, mmp0672

Subsystem: Pantothenate and CoA biosynthesis